SRR9205705.asm1 (Gibbons-Lab/2021_microbiome_course_data): Reactions with no subsystem
Organism: an organism or community that the file does not name
29 reactions and 22 genes.

- NADH + Phenylacetaldehyde <-> NAD+ + Phenylethyl alcohol in the cytosol. Aryl alcohol dehydrogenase, no gene assigned.
- 3'-Phosphoadenylylselenate + Reduced thioredoxin -> 2 H+ + Adenosine 3',5'-bisphosphate + Selenite + Oxidized thioredoxin in the cytosol. Phosphoadenylyl selenate reductase  thioredoxin, encoded by k141_59_36.
- 5-amino-1-(5-phospho-D-ribosyl)imidazole + ATP + CO2 + H2O -> 5-Carboxyamino-1-(5-phospho-D-ribosyl)imidazole + ADP + 2 H+ + Phosphate in the cytosol. Phosphoribosylaminoimidazole carboxylase, encoded by k141_23_21.
- 5-Carboxyamino-1-(5-phospho-D-ribosyl)imidazole -> 5-amino-1-(5-phospho-D-ribosyl)imidazole-4-carboxylate in the cytosol. Phosphoribosylaminoimidazole carboxymutase, encoded by k141_23_22.
- 2 H+ + NADH + Ammonia + Pyruvate -> L-Alanine + H2O + NAD+ in the cytosol. L-alanine dehydrogenase, encoded by k141_65_4.
- 0.000223 10-Formyltetrahydrofolate + 0.513689 L-Alanine + 0.000223 S-Adenosyl-L-methionine + 0.295792 L-Arginine + 0.241055 L-Asparagine + 0.241055 L-Aspartate + 54.1248 ATP + 0.005205 Calcium + 0.005205 Chloride + 0.000576 CoA + 0.0001 Co2+ + 0.133508 CTP + 0.000709 Copper + 0.09158 L-Cysteine + 0.026166 DATP + 0.027017 DCTP + 0.027017 DGTP + 0.026166 DTTP + 0.000223 FAD + 0.006715 Fe2+ + 0.007808 Iron (Fe3+) + 0.26316 L-Glutamine + 0.26316 L-Glutamate + 0.612638 Glycine + 0.215096 GTP + 48.6015 H2O + 0.094738 L-Histidine + 0.290529 L-Isoleucine + 0.195193 Potassium + 0.450531 L-Leucine + 0.343161 L-Lysine + 0.153686 L-Methionine + 0.008675 Magnesium + 0.000223 5,10-Methylenetetrahydrofolate + 0.000691 Manganese + 0.0001 Menaquinol 8 + 0.001831 NAD+ + 0.000447 NADP+ + 0.185265 L-Phenylalanine + 0.221055 L-Proline + 0.000223 Pyridoxal 5'-phosphate + 0.000223 Riboflavin C17H20N4O6 + 0.215792 L-Serine + 0.004338 Sulfate + 0.000223 5,6,7,8-Tetrahydrofolate + 0.000223 Thiamine diphosphate + 0.253687 L-Threonine + 0.056843 L-Tryptophan + 0.137896 L-Tyrosine + 0.1 Undecaprenyl-diphospho-N-acetylmuramoyl-(N-acetylglucosamine)-L-ala-D-glu-meso-2,6-diaminopimeloyl-D-ala-D-ala + 0.144104 UTP + 0.423162 L-Valine + 0.000341 Zinc -> 53.95 ADP + 53.95 H+ + 53.9457 Phosphate + 0.773903 Diphosphate in the cytosol. Biomass reaction, no gene assigned.
- Ethanol + Pyrroloquinoline-quinone -> Acetaldehyde + Reduced pyrroloquinoline-quinone in the periplasm. Alcohol dehydrogenase  forward rxn  ethanol   acetaldehyde, no gene assigned.
- L-Aspartate + H2O + O2 -> Hydrogen peroxide + H+ + Ammonia + Oxaloacetate in the cytosol. L-aspartate oxidase (deaminating; oxaloacetate), encoded by k141_62_295.
- 2 Hydrogen peroxide -> 2 H2O + O2 in the periplasm. Catalase  periplasm, encoded by k141_38_36.
- ATP + Ammonia + UTP -> ADP + CTP + H+ + Phosphate in the cytosol. CTP synthase (NH3), encoded by k141_17_67.
- N2-Formyl-N1-(5-phospho-D-ribosyl)glycinamide + 2 H+ + 5,6,7,8-Tetrahydrofolate -> N1-(5-Phospho-D-ribosyl)glycinamide + H2O + 5,10-Methenyltetrahydrofolate in the cytosol. FGFT, encoded by k141_23_16 or k141_47_37.
- Fumarate + H+ + NADH -> NAD+ + Succinate in the cytosol. Fumarate reductase NADH, encoded by k141_2_25.
- D-Galactose <-> Alpha D galactose in the cytosol. Aldose 1 epimerase, encoded by k141_38_54.
- Alpha D galactose + ATP -> ADP + Alpha-D-Galactose 1-phosphate + H+ in the cytosol. Galactokinase, encoded by k141_73_79.
- ATP + L-Glutamate + Ammonia -> ADP + L-Glutamine + Phosphate in the cytosol. Glutamine synthetase, encoded by k141_53_27.
- ATP + L-Glutamate + TRNA (Glu) -> AMP + L-Glutamyl-tRNA(Glu) + Diphosphate in the cytosol. Glutamyl tRNA synthetase, encoded by k141_38_55.
- Glyoxylate + 2 H+ + NADH + Ammonia -> Glycine + H2O + NAD+ in the cytosol. Glycine oxidoreductase (NADH), encoded by k141_65_4.
- L-Histidinol + NAD+ -> 2 H+ + L-Histidinal + NADH in the cytosol. Histidinol dehydrogenase, encoded by k141_37_29.
- H2O + L-Histidinal + NAD+ -> H+ + L-Histidine + NADH in the cytosol. Histidinal dehydrogenase, encoded by k141_37_29.
- H2O + 4 Porphobilinogen -> 4 H+ + Hydroxymethylbilane + 4 Ammonia in the cytosol. Hydroxymethylbilane synthase, no gene assigned.
- 2-C-methyl-D-erythritol 2,4-cyclodiphosphate + 2 Reduced ferredoxin + H+ -> 2 Oxidized ferredoxin + 1-hydroxy-2-methyl-2-(E)-butenyl 4-diphosphate + H2O in the cytosol. 2C-methyl-D-erythritol 2,4 cyclodiphosphate dehydratase (FRDX), encoded by k141_62_46.
- Hydrogen peroxide + H+ + NADH -> 2 H2O + NAD+ in the cytosol. NADH peroxidase (EC 1.11.1.1), encoded by k141_62_40 and k141_62_41.
- H+ + NADH + O2 -> Hydrogen peroxide + NAD+ in the cytosol. NADH oxidase (EC 1.6.3.1, 1.6.3.3), encoded by k141_65_20.
- 2-(alpha-Hydroxyethyl)thiamine diphosphate <-> Acetaldehyde + Thiamine diphosphate in the cytosol. PDC, no gene assigned.
- 2 H+ + Pyruvate + Thiamine diphosphate -> 2-(alpha-Hydroxyethyl)thiamine diphosphate + CO2 in the cytosol. Pyruvate acetaldehydetransferase (decarboxylating), encoded by k141_19_33.
- 2-(alpha-Hydroxyethyl)thiamine diphosphate + 2-Oxobutanoate -> (S)-2-Aceto-2-hydroxybutanoate + H+ + Thiamine diphosphate in the cytosol. 2-aceto-2-hydroxybutanoate synthase, encoded by k141_19_33.
- 2-(alpha-Hydroxyethyl)thiamine diphosphate + Pyruvate -> (S)-2-Acetolactate + H+ + Thiamine diphosphate in the cytosol. Acetolactate synthase, encoded by k141_19_33.
- H2O + Phosphonate -> Hydrogen + Phosphate in the periplasm. Phosphonate hydrogenase (periplasm), encoded by k141_21_44.
- Farnesyl diphosphate + 4 Isopentenyl diphosphate -> All-trans-Heptaprenyl diphosphate + 4 Diphosphate in the cytosol. Prenyl transferase, encoded by k141_54_60.

Genes: k141_19_33, k141_59_36, k141_23_21, k141_23_22, k141_65_4, k141_62_295, k141_38_36, k141_17_67, k141_23_16, k141_47_37, k141_2_25, k141_73_79, k141_38_54, k141_53_27, k141_38_55, k141_37_29, k141_62_46, k141_62_40, k141_62_41, k141_65_20, k141_21_44, k141_54_60